Pathway: Metabolic pathways - Streptomyces fagopyri (part 5 of 7)
KEGG pathway sfy01100
Organism: Streptomyces fagopyri (Prokaryotes > Bacteria > Actinomycetota > Streptomyces)
Genes are placed on KEGG's reference pathway by orthology. The organism may not use every step.
Only part of this genome's gene assignments is listed here.

## Further reactions
  N-(5-Phospho-D-ribosyl)anthranilate <=> 1-(2-Carboxyphenylamino)-1-deoxy-D-ribulose 5-phosphate (R03509, EC 5.3.1.24). Catalysed by phosphoribosyl isomerase A: priA.
  1-(2-Carboxyphenylamino)-1-deoxy-D-ribulose 5-phosphate <=> Indoleglycerol phosphate. 1-(2-Carboxyphenylamino)-1-deoxy-D-ribulose 5-phosphate <=> Indoleglycerol phosphate + CO2 + H2O (R03508, EC 4.1.1.48). Catalysed by indole-3-glycerol phosphate synthase: trpC (GFH48_29745).
  Indoleglycerol phosphate <=> L-Tryptophan. L-Serine + Indoleglycerol phosphate <=> L-Tryptophan + D-Glyceraldehyde 3-phosphate + H2O (R02722, EC 4.2.1.20). Catalysed by tryptophan synthase beta chain: trpB.
  (2R)-3-Sulfolactate <=> 3-Sulfopyruvate. (2R)-3-Sulfolactate + NAD+ <=> 3-Sulfopyruvate + NADH + H+ (R07136, EC 1.1.1.37). Catalysed by malate dehydrogenase: GFH48_16865.
  3-Oxopropanoate <=> Acetyl-CoA. 3-Oxopropanoate + CoA + NAD+ <=> Acetyl-CoA + CO2 + NADH + H+ (R00705, EC 1.2.1.18, 1.2.1.27). Catalysed by malonate-semialdehyde dehydrogenase (acetylating) / methylmalonate-semialdehyde dehydrogenase: mmsA (GFH48_25995), mmsA (GFH48_37935).
  3-Oxopropanoate <=> Acetyl-CoA. 3-Oxopropanoate + CoA + NADP+ <=> Acetyl-CoA + CO2 + NADPH + H+ (R00706, EC 1.2.1.18). Catalysed by malonate-semialdehyde dehydrogenase (acetylating) / methylmalonate-semialdehyde dehydrogenase: mmsA.
  5-Carboxymethyl-2-hydroxymuconate <=> 5-Carboxy-2-oxohept-3-enedioate (R04379, EC 5.3.3.10). Catalysed by 5-carboxymethyl-2-hydroxymuconate isomerase: GFH48_28865.
  Acetyl-CoA + Malonyl-[acyl-carrier protein] <=> Acetoacetyl-[acp]. Acetyl-CoA + Malonyl-[acyl-carrier protein] <=> Acetoacetyl-[acp] + CoA + CO2 (R10707, EC 2.3.1.180). Catalysed by 3-oxoacyl-[acyl-carrier-protein] synthase III: fabH (GFH48_09265), fabH (GFH48_27705).
  3-Aminopropanal <=> beta-Alanine. 3-Aminopropanal + NAD+ + H2O <=> beta-Alanine + NADH + H+ (R00904, EC 1.2.1.3). Catalysed by aldehyde dehydrogenase (NAD+): GFH48_04640, GFH48_16330, GFH48_18780, GFH48_28260, GFH48_31770, GFH48_34730, GFH48_37430.
  8-Amino-7-(carboxyamino)nonanoate <=> Dethiobiotin. 8-Amino-7-(carboxyamino)nonanoate + ATP <=> Dethiobiotin + ADP + Orthophosphate (R12934, EC 6.3.3.3). Catalysed by dethiobiotin synthetase: bioD.
  D-Glucose 1-phosphate <=> CDP-glucose. CTP + D-Glucose 1-phosphate <=> Diphosphate + CDP-glucose (R00956, EC 2.7.7.33). Catalysed by glucose-1-phosphate cytidylyltransferase: GFH48_34935.
  UDP-N-acetyl-alpha-D-glucosamine <=> UDP-N-acetyl-2-amino-2-deoxy-D-glucuronate. UDP-N-acetyl-alpha-D-glucosamine + 2 NAD+ + H2O <=> UDP-N-acetyl-2-amino-2-deoxy-D-glucuronate + 2 NADH + 2 H+ (R00421, EC 1.1.1.136). Catalysed by UDP-N-acetyl-D-glucosamine dehydrogenase: GFH48_17115.
  Decaprenol phosphate + UDP-N-acetyl-D-glucosamine <=> GlcNAc-pyrophosphoryldecaprenol. UDP-N-acetyl-D-glucosamine + Decaprenol phosphate <=> UMP + GlcNAc-pyrophosphoryldecaprenol (R12075, EC 2.7.8.35). Catalysed by UDP-GlcNAc:undecaprenyl-phosphate/decaprenyl-phosphate GlcNAc-1-phosphate transferase: GFH48_14120.
  1D-myo-Inositol 3-phosphate <=> myo-Inositol. 1D-myo-Inositol 3-phosphate + H2O <=> myo-Inositol + Orthophosphate (R01187, EC 3.1.3.25). Catalysed by myo-inositol-1(or 4)-monophosphatase: GFH48_01890.
  N4-Acetylaminobutanal <=> 4-Acetamidobutanoate. N4-Acetylaminobutanal + NAD+ + H2O <=> 4-Acetamidobutanoate + NADH + H+ (R05050, EC 1.2.1.3). Catalysed by aldehyde dehydrogenase (NAD+): GFH48_04640, GFH48_16330, GFH48_18780, GFH48_28260, GFH48_31770, GFH48_34730, GFH48_37430.
  (R)-2-Methylmalate <=> 2-Methylmaleate. (R)-2-Methylmalate <=> 2-Methylmaleate + H2O (R03896, EC 4.2.1.35). Catalysed by 3-isopropylmalate/(R)-2-methylmalate dehydratase large subunit: leuC; 3-isopropylmalate/(R)-2-methylmalate dehydratase small subunit: leuD.
  2-Methylmaleate <=> D-erythro-3-Methylmalate. 2-Methylmaleate + H2O <=> D-erythro-3-Methylmalate (R03898, EC 4.2.1.35). Catalysed by 3-isopropylmalate/(R)-2-methylmalate dehydratase large subunit: leuC; 3-isopropylmalate/(R)-2-methylmalate dehydratase small subunit: leuD.
  2-Oxo-2,3-dihydrofuran-5-acetate <=> 3-Oxoadipate. 2-Oxo-2,3-dihydrofuran-5-acetate + H2O <=> 3-Oxoadipate (R02991, EC 3.1.1.24). Catalysed by 3-oxoadipate enol-lactonase / 4-carboxymuconolactone decarboxylase: pcaD (GFH48_08415), pcaC (GFH48_10065).
  1-Acyl-sn-glycerol 3-phosphate <=> Phosphatidate. Phosphatidate + CoA <=> 1-Acyl-sn-glycerol 3-phosphate + Acyl-CoA (R02241, EC 2.3.1.51). Catalysed by 1-acyl-sn-glycerol-3-phosphate acyltransferase: GFH48_32680.
  dTDP-4-oxo-6-deoxy-D-glucose <=> dTDP-4-dehydro-beta-L-rhamnose (R06514, EC 5.1.3.13). Catalysed by dTDP-4-dehydrorhamnose 3,5-epimerase: rfbC (GFH48_34900).
  2,5-Dioxopentanoate <=> 2-Oxoglutarate. 2,5-Dioxopentanoate + NADP+ + H2O <=> 2-Oxoglutarate + NADPH + H+ (R00264, EC 1.2.1.3). Catalysed by aldehyde dehydrogenase (NAD+): GFH48_04640, GFH48_16330, GFH48_18780, GFH48_28260, GFH48_31770, GFH48_34730, GFH48_37430.
  4-Amino-5-hydroxymethyl-2-methylpyrimidine <=> 4-Amino-2-methyl-5-(phosphooxymethyl)pyrimidine. ATP + 4-Amino-5-hydroxymethyl-2-methylpyrimidine <=> ADP + 4-Amino-2-methyl-5-(phosphooxymethyl)pyrimidine (R03471, EC 2.7.1.49). Catalysed by hydroxymethylpyrimidine/phosphomethylpyrimidine kinase: thiD.
  CDP-diacylglycerol <=> Phosphatidylserine. CDP-diacylglycerol + L-Serine <=> CMP + Phosphatidylserine (R01800, EC 2.7.8.8). Catalysed by CDP-diacylglycerol---serine O-phosphatidyltransferase: pssA (GFH48_09655).
  L-Arogenate <=> L-Phenylalanine. L-Arogenate <=> L-Phenylalanine + H2O + CO2 (R00691, EC 4.2.1.51). Catalysed by prephenate dehydratase: pheA.
  N-Acetyl-D-mannosamine <=> N-Acetylneuraminate. N-Acetylneuraminate + Orthophosphate <=> N-Acetyl-D-mannosamine + Phosphoenolpyruvate + H2O (R01804, EC 2.5.1.56). Catalysed by N-acetylneuraminate synthase: GFH48_16540.
  L-Glutamate 5-semialdehyde <=> L-Glutamate. L-Glutamate 5-semialdehyde + NADP+ + H2O <=> L-Glutamate + NADPH + H+ (R13148, EC 1.2.1.88). Catalysed by 1-pyrroline-5-carboxylate dehydrogenase: pruA (GFH48_13360).
  O-Acetyl-L-serine + Hydrogen sulfide <=> L-Cysteine. O-Acetyl-L-serine + Hydrogen sulfide <=> L-Cysteine + Acetate (R00897, EC 2.5.1.47). Catalysed by cysteine synthase: GFH48_36215.
  Nitrite <=> Ammonia. Ammonia + 3 NAD+ + 2 H2O <=> Nitrite + 3 NADH + 3 H+ (R00787, EC 1.7.1.15). Catalysed by nitrite reductase (NADH) large subunit: nirB (GFH48_27400); nitrite reductase (NADH) small subunit: nirD (GFH48_27395).
  Starch <=> D-Glucose 1-phosphate. Starch + Orthophosphate <=> Amylose + D-Glucose 1-phosphate (R02111, EC 2.4.1.1). Catalysed by glycogen phosphorylase: glgP (GFH48_13755); 4-alpha-glucanotransferase: malQ (GFH48_26360).
  Hexadecanoic acid <=> Palmitoyl-CoA. ATP + Hexadecanoic acid + CoA <=> AMP + Palmitoyl-CoA + Diphosphate (R01280, EC 6.2.1.3). Catalysed by long-chain-fatty-acid---CoA ligase: GFH48_02845, GFH48_09345, GFH48_37045.
  Ubiquinone + NADH + H+ => Ubiquinol + NAD+. Ubiquinone + NADH + H+ + 4 H+ <=> Ubiquinol + NAD+ + 4 H+ (R11945, EC 7.1.1.2). Catalysed by NADH-quinone oxidoreductase subunit A: GFH48_17755, GFH48_17945; NADH-quinone oxidoreductase subunit B: GFH48_17750, GFH48_17940; NADH-quinone oxidoreductase subunit C: GFH48_17745, GFH48_17935; NADH-quinone oxidoreductase subunit D: GFH48_17930, GFH48_18655; NADH-quinone oxidoreductase subunit E: nuoE (GFH48_17925); NADH-quinone oxidoreductase subunit F: GFH48_09305, nuoF (GFH48_17920); NADH-quinone oxidoreductase subunit G: GFH48_17915; NADH-quinone oxidoreductase subunit H: GFH48_17740, nuoH (GFH48_17910); NADH-quinone oxidoreductase subunit I: GFH48_17735, nuoI (GFH48_17905); NADH-quinone oxidoreductase subunit J: GFH48_17730, GFH48_17900; NADH-quinone oxidoreductase subunit K: nuoK (GFH48_17895); NADH-quinone oxidoreductase subunit L: GFH48_17720, nuoL (GFH48_17890); NADH-quinone oxidoreductase subunit M: GFH48_17715, GFH48_17885; NADH-quinone oxidoreductase subunit N: GFH48_17710, nuoN (GFH48_17880).
  D-Ribose 5-phosphate + D-Glyceraldehyde 3-phosphate + L-Glutamine <=> Pyridoxal phosphate. D-Ribose 5-phosphate + D-Glyceraldehyde 3-phosphate + L-Glutamine <=> Pyridoxal phosphate + L-Glutamate + 3 H2O + Orthophosphate (R10089, EC 4.3.3.6). Catalysed by pyridoxal 5'-phosphate synthase pdxS subunit: pdxS (GFH48_32915); pyridoxal 5'-phosphate synthase pdxT subunit: pdxT (GFH48_32920).
  2-Oxoadipate <=> Glutaryl-CoA. 2-Oxoadipate + CoA + NAD+ <=> Glutaryl-CoA + CO2 + NADH + H+ (R01933, EC 1.2.1.-). Catalysed by dihydrolipoyl dehydrogenase: lpdA.
  3-Oxostearoyl-[acp] <=> (3R)-3-Hydroxyoctadecanoyl-[acyl-carrier protein]. 3-Oxostearoyl-[acp] + NADPH + H+ <=> (3R)-3-Hydroxyoctadecanoyl-[acyl-carrier protein] + NADP+ (R07763, EC 1.1.1.100). Catalysed by 3-oxoacyl-[acyl-carrier protein] reductase: GFH48_12045.
  Octanoic acid <=> [Lipoyl-carrier protein E2]-N6-octanoyl-L-lysine. ATP + Octanoic acid + Lipoyl-carrier protein E2 <=> [Lipoyl-carrier protein E2]-N6-octanoyl-L-lysine + AMP + Diphosphate (R12429, EC 6.3.1.20). Catalysed by lipoate---protein ligase: GFH48_09920.
  Retinol <=> Retinal. Retinol + NAD+ <=> Retinal + NADH + H+ (R02124, EC 1.1.1.1). Catalysed by alcohol dehydrogenase: GFH48_01480, GFH48_04740; S-(hydroxymethyl)glutathione dehydrogenase / alcohol dehydrogenase: GFH48_28360, GFH48_31775; alcohol dehydrogenase, propanol-preferring: GFH48_33840, GFH48_34570, GFH48_37590.
  CoA <=> Acyl-carrier protein. CoA + Apo-[acyl-carrier protein] <=> Adenosine 3',5'-bisphosphate + Acyl-carrier protein (R01625, EC 2.7.8.7, 2.7.8.-). Catalysed by holo-[acyl-carrier protein] synthase: GFH48_17265; 4'-phosphopantetheinyl transferase: GFH48_20395, GFH48_36370, GFH48_36410, GFH48_38970.
  Acetoacetyl-CoA <=> Acetoacetate. ATP + Acetoacetate + CoA <=> AMP + Diphosphate + Acetoacetyl-CoA (R01357, EC 6.2.1.16). Catalysed by acetoacetyl-CoA synthetase: GFH48_33645.
  Acetoacetyl-CoA <=> (S)-3-Hydroxybutanoyl-CoA. (S)-3-Hydroxybutanoyl-CoA + NADP+ <=> Acetoacetyl-CoA + NADPH + H+ (R01976, EC 1.1.1.157). Catalysed by 3-hydroxybutyryl-CoA dehydrogenase: GFH48_20245.
  (S)-3-Hydroxybutanoyl-CoA <=> (R)-3-Hydroxybutanoyl-CoA (R03276, EC 5.1.2.3). Catalysed by 3-hydroxyacyl-CoA dehydrogenase / enoyl-CoA hydratase / 3-hydroxybutyryl-CoA epimerase: GFH48_08250.
  Butanoyl-CoA <=> Crotonoyl-CoA. Butanoyl-CoA + NADP+ <=> Crotonoyl-CoA + NADPH + H+ (R09738, EC 1.3.1.86). Catalysed by crotonyl-CoA reductase: ccrA (GFH48_09625).
  3-Oxopropanoate <=> beta-Alanine. beta-Alanine + 2-Oxoglutarate <=> 3-Oxopropanoate + L-Glutamate (R00908, EC 2.6.1.19). Catalysed by 4-aminobutyrate aminotransferase: GFH48_09980; 4-aminobutyrate aminotransferase / (S)-3-amino-2-methylpropionate transaminase / 5-aminovalerate transaminase: gabT.
  Propanoyl-CoA <=> Propanoyl phosphate. Propanoyl-CoA + Orthophosphate <=> Propanoyl phosphate + CoA (R00921, EC 2.3.1.8). Catalysed by phosphate acetyltransferase: GFH48_13855.
  Methylmalonate <=> (R)-Methylmalonyl-CoA. Methylmalonate + CoA + ATP <=> (R)-Methylmalonyl-CoA + AMP + Diphosphate (R03383, EC 6.2.1.-). Catalysed by malonyl-CoA/methylmalonyl-CoA synthetase: GFH48_27520.
  Propanoyl-CoA <=> 2-Methylacetoacetyl-CoA. Propanoyl-CoA + Acetyl-CoA <=> CoA + 2-Methylacetoacetyl-CoA (R00927, EC 2.3.1.16). Catalysed by acetyl-CoA acyltransferase: GFH48_28325.
  Propanoyl-CoA <=> Enzyme N6-(S-propyldihydrolipoyl)lysine. Propanoyl-CoA + Enzyme N6-(dihydrolipoyl)lysine <=> CoA + Enzyme N6-(S-propyldihydrolipoyl)lysine (R10998, EC 2.3.1.168). Catalysed by 2-oxoisovalerate dehydrogenase E2 component (dihydrolipoyl transacylase): GFH48_20135.
  2-Chloro-3-oxoadipate <=> 2,5-Dichloro-4-oxohex-2-enedioate. 2,5-Dichloro-4-oxohex-2-enedioate + 2 NADH + 2 H+ <=> 2-Chloro-3-oxoadipate + Hydrochloric acid + 2 NAD+ (R06848, EC 1.3.1.32). Catalysed by maleylacetate reductase: GFH48_10080.
  L-Glutamate <=> L-Glutamine. L-Glutamine + H2O <=> L-Glutamate + Ammonia (R00256, EC 3.5.1.2, 6.3.5.5). Catalysed by glutaminase: GFH48_36790; carbamoyl-phosphate synthase large subunit: carB; carbamoyl-phosphate synthase small subunit: carA; phosphoribosylformylglycinamidine synthase subunit PurQ / glutaminase: purQ.
  2-Oxoglutarate <=> L-Glutamate. 2 L-Glutamate + NADP+ <=> L-Glutamine + 2-Oxoglutarate + NADPH + H+ (R00114, EC 1.4.1.13). Catalysed by glutamate synthase (NADPH) large chain: gltB; glutamate synthase (NADPH) small chain: gltD.
  L-Glutamate <=> (S)-1-Pyrroline-5-carboxylate. (S)-1-Pyrroline-5-carboxylate + NAD+ + 2 H2O <=> L-Glutamate + NADH + H+ (R00707, EC 1.2.1.88). Catalysed by 1-pyrroline-5-carboxylate dehydrogenase: pruA.
  2-Oxoglutarate <=> L-Glutamate. L-Glutamate + NAD+ + H2O <=> 2-Oxoglutarate + Ammonia + NADH + H+ (R00243, EC 1.4.1.2, 1.4.1.3). Catalysed by glutamate dehydrogenase (NAD(P)+): GFH48_08035; glutamate dehydrogenase: GFH48_24600.
  Glyoxylate <=> 2-Hydroxy-3-oxopropanoate. 2 Glyoxylate <=> 2-Hydroxy-3-oxopropanoate + CO2 (R00013, EC 4.1.1.47). Catalysed by tartronate-semialdehyde synthase: gcl (GFH48_10370).
  (4R)-4-Hydroxy-2-oxoglutarate <=> L-erythro-4-Hydroxyglutamate. L-erythro-4-Hydroxyglutamate + 2-Oxoglutarate <=> (4R)-4-Hydroxy-2-oxoglutarate + L-Glutamate (R05052, EC 2.6.1.1). Catalysed by aspartate aminotransferase: GFH48_17605.
  L-erythro-4-Hydroxyglutamate <=> L-1-Pyrroline-3-hydroxy-5-carboxylate. L-1-Pyrroline-3-hydroxy-5-carboxylate + NAD+ + 2 H2O <=> L-erythro-4-Hydroxyglutamate + NADH + H+ (R04444, EC 1.2.1.88). Catalysed by 1-pyrroline-5-carboxylate dehydrogenase: pruA.
  L-erythro-4-Hydroxyglutamate <=> L-1-Pyrroline-3-hydroxy-5-carboxylate. L-1-Pyrroline-3-hydroxy-5-carboxylate + NADP+ + 2 H2O <=> L-erythro-4-Hydroxyglutamate + NADPH + H+ (R04445, EC 1.2.1.88). Catalysed by 1-pyrroline-5-carboxylate dehydrogenase: pruA.
  L-erythro-4-Hydroxyglutamate <=> L-4-Hydroxyglutamate semialdehyde. L-erythro-4-Hydroxyglutamate + NADH + H+ <=> L-4-Hydroxyglutamate semialdehyde + NAD+ + H2O (R05051, EC 1.2.1.88). Catalysed by 1-pyrroline-5-carboxylate dehydrogenase: pruA.
  Glyoxylate <=> Glycolate. Glycolate + Acceptor <=> Glyoxylate + Reduced acceptor (R00476, EC 1.1.99.14). Catalysed by glycolate dehydrogenase FAD-linked subunit: GFH48_25005.
  Hydroxypyruvate <=> 2-Hydroxy-3-oxopropanoate (R01394, EC 5.3.1.22). Catalysed by hydroxypyruvate isomerase: GFH48_10345.
  Glycine <=> L-2-Amino-3-oxobutanoic acid. Acetyl-CoA + Glycine <=> CoA + L-2-Amino-3-oxobutanoic acid (R00371, EC 2.3.1.29). Catalysed by glycine C-acetyltransferase: GFH48_07985.
  Glycine <=> L-Threonine. L-Threonine <=> Glycine + Acetaldehyde (R00751, EC 4.1.2.48). Catalysed by threonine aldolase: GFH48_35915.
  Ammonia <=> Carbamoyl phosphate. ATP + Ammonia + HCO3- <=> ADP + Carbamoyl phosphate + H2O (R00150, EC 2.7.2.2). Catalysed by carbamate kinase: GFH48_35675.
  (S)-Lactate <=> Acetate. (S)-Lactate + Oxygen <=> Acetate + CO2 + H2O (R00319, EC 1.13.12.4). Catalysed by lactate 2-monooxygenase: GFH48_05230.
  Acetate <=> Acetyl-CoA. ATP + Acetate + CoA <=> ADP + Acetyl-CoA + Orthophosphate (R00229, EC 6.2.1.13). Catalysed by acetate---CoA ligase (ADP-forming): GFH48_23055.
  Acetate <=> Acetyl adenylate. ATP + Acetate <=> Diphosphate + Acetyl adenylate (R00316, EC 6.2.1.1). Catalysed by acetyl-CoA synthetase: GFH48_04645, GFH48_10385, acs.
  Acetyl adenylate <=> Acetyl-CoA. Acetyl adenylate + CoA <=> AMP + Acetyl-CoA (R00236, EC 6.2.1.1). Catalysed by acetyl-CoA synthetase: GFH48_04645, GFH48_10385, acs.
  Acetaldehyde <=> Acetate. Acetaldehyde + NAD+ + H2O <=> Acetate + NADH + H+ (R00710, EC 1.2.1.3). Catalysed by aldehyde dehydrogenase (NAD+): GFH48_04640, GFH48_16330, GFH48_18780, GFH48_28260, GFH48_31770, GFH48_34730, GFH48_37430.
  Acetaldehyde <=> Acetate. Acetaldehyde + NADP+ + H2O <=> Acetate + NADPH + H+ (R00711, EC 1.2.1.-). Catalysed by aldehyde dehydrogenase: GFH48_35290.
  (R)-Lactate <=> Methylglyoxal. (R)-Lactate <=> Methylglyoxal + H2O (R09796, EC 4.2.1.130). Catalysed by D-lactate dehydratase / protein deglycase: hchA (GFH48_36620).
  Acetyl phosphate <=> Acetate. Acetyl phosphate + H2O <=> Acetate + Orthophosphate (R00317, EC 3.6.1.7). Catalysed by acylphosphatase: GFH48_12980.
  Pyruvate <=> L-Cysteine. L-Cysteine + H2O <=> Hydrogen sulfide + Pyruvate + Ammonia (R00782, EC 4.4.1.1). Catalysed by cystathionine gamma-lyase: GFH48_20890.
  L-Cystine <=> Thiocysteine. L-Cystine + H2O <=> Pyruvate + Ammonia + Thiocysteine (R02408, EC 4.4.1.1). Catalysed by cystathionine gamma-lyase: GFH48_20890.
  L-Cysteate <=> 3-Sulfopyruvate. L-Cysteate + 2-Oxoglutarate <=> 3-Sulfopyruvate + L-Glutamate (R02433, EC 2.6.1.1). Catalysed by aspartate aminotransferase: GFH48_17605.
  L-Cysteate <=> Pyruvate. L-Cysteate + H2O <=> Pyruvate + HSO3- + Ammonia (R07634, EC 4.4.1.25). Catalysed by L-cysteate sulfo-lyase: GFH48_34575.
  Pyruvate <=> Mercaptopyruvate. Mercaptopyruvate + Thioredoxin <=> Hydrogen sulfide + Pyruvate + Thioredoxin disulfide (R03105, EC 2.8.1.2). Catalysed by thiosulfate/3-mercaptopyruvate sulfurtransferase: GFH48_11560, GFH48_22025.
  Pyruvate <=> Acetate. Pyruvate + Ubiquinone + H2O <=> Acetate + Ubiquinol + CO2 (R03145, EC 1.2.5.1). Catalysed by pyruvate dehydrogenase (quinone): GFH48_10580.
  3-Sulfinylpyruvate <=> 3-Sulfino-L-alanine. 3-Sulfino-L-alanine + 2-Oxoglutarate <=> 3-Sulfinylpyruvate + L-Glutamate (R02619, EC 2.6.1.1). Catalysed by aspartate aminotransferase: GFH48_17605.
  3-Sulfino-L-alanine <=> Hypotaurine. 3-Sulfino-L-alanine <=> Hypotaurine + CO2 (R02466, EC 4.1.1.15). Catalysed by glutamate decarboxylase: GFH48_18765.
  Taurine <=> L-Cysteate. L-Cysteate <=> Taurine + CO2 (R01682, EC 4.1.1.15). Catalysed by glutamate decarboxylase: GFH48_18765.
  Mercaptopyruvate <=> L-Cysteine. L-Cysteine + 2-Oxoglutarate <=> Mercaptopyruvate + Glutamate (R00896, EC 2.6.1.1). Catalysed by aspartate aminotransferase: GFH48_17605.
  Phosphoenolpyruvate <=> Pyruvate. Nucleoside triphosphate + Pyruvate <=> NDP + Phosphoenolpyruvate (R02320, EC 2.7.1.40). Catalysed by pyruvate kinase: pyk.
  Phosphoenolpyruvate <=> Enolpyruvoyl-2-diphospho-5'-guanosine. Phosphoenolpyruvate + GTP <=> Enolpyruvoyl-2-diphospho-5'-guanosine + Diphosphate (R12646, EC 2.7.7.105). Catalysed by 2-phospho-L-lactate/phosphoenolpyruvate guanylyltransferase: cofC.
  Oxaloacetate <=> L-Aspartate. L-Aspartate + H2O + Oxygen <=> Oxaloacetate + Ammonia + Hydrogen peroxide (R00357, EC 1.4.3.16). Catalysed by L-aspartate oxidase: GFH48_18605.
  2-Oxoglutarate <=> Succinyl-CoA. 2-Oxoglutarate + CoA + NAD+ <=> Succinyl-CoA + CO2 + NADH + H+ (R08549, EC 1.2.1.105). Catalysed by dihydrolipoyl dehydrogenase: lpdA; multifunctional 2-oxoglutarate metabolism enzyme: GFH48_14630.
  D-Glutamate <=> D-Glutamine. D-Glutamine + H2O <=> D-Glutamate + Ammonia (R01579, EC 3.5.1.2). Catalysed by glutaminase: GFH48_36790; phosphoribosylformylglycinamidine synthase subunit PurQ / glutaminase: purQ.
  (3S)-Citramalyl-CoA <=> (S)-2-Methylmalate. Succinyl-CoA + (S)-2-Methylmalate <=> Succinate + (3S)-Citramalyl-CoA (R03154, EC 2.8.3.22). Catalysed by itaconate CoA-transferase: GFH48_08995.
  2-Methylpropanoyl-CoA <=> 2-Methylprop-2-enoyl-CoA. 2-Methylpropanoyl-CoA + Acceptor <=> 2-Methylprop-2-enoyl-CoA + Reduced acceptor (R02661, EC 1.3.8.7). Catalysed by acyl-CoA dehydrogenase: GFH48_36345.
  2-Methylprop-2-enoyl-CoA <=> (S)-3-Hydroxyisobutyryl-CoA. 2-Methylprop-2-enoyl-CoA + H2O <=> (S)-3-Hydroxyisobutyryl-CoA (R04224, EC 4.2.1.17). Catalysed by enoyl-CoA hydratase: GFH48_13675; 3-hydroxyacyl-CoA dehydrogenase / enoyl-CoA hydratase / 3-hydroxybutyryl-CoA epimerase: GFH48_08250.
  (S)-Methylmalonate semialdehyde <=> Propanoyl-CoA. (S)-Methylmalonate semialdehyde + CoA + NAD+ <=> Propanoyl-CoA + CO2 + NADH + H+ (R00935, EC 1.2.1.27). Catalysed by malonate-semialdehyde dehydrogenase (acetylating) / methylmalonate-semialdehyde dehydrogenase: mmsA.
  (S)-Methylmalonate semialdehyde <=> Methylmalonate. (S)-Methylmalonate semialdehyde + NAD+ + H2O <=> Methylmalonate + NADH + H+ (R03869, EC 1.2.1.3). Catalysed by aldehyde dehydrogenase (NAD+): GFH48_04640, GFH48_16330, GFH48_18780, GFH48_28260, GFH48_31770, GFH48_34730, GFH48_37430.
  (S)-Methylmalonate semialdehyde <=> L-3-Aminoisobutanoate. L-3-Aminoisobutanoate + 2-Oxoglutarate <=> (S)-Methylmalonate semialdehyde + L-Glutamate (R04188, EC 2.6.1.22). Catalysed by 4-aminobutyrate aminotransferase / (S)-3-amino-2-methylpropionate transaminase / 5-aminovalerate transaminase: gabT.
  2-Methylpropanoyl-CoA <=> [Dihydrolipoyllysine-residue (2-methylpropanoyl)transferase] S-(2-methylpropanoyl)dihydrolipoyllysine. 2-Methylpropanoyl-CoA + Enzyme N6-(dihydrolipoyl)lysine <=> CoA + [Dihydrolipoyllysine-residue (2-methylpropanoyl)transferase] S-(2-methylpropanoyl)dihydrolipoyllysine (R02662, EC 2.3.1.168). Catalysed by 2-oxoisovalerate dehydrogenase E2 component (dihydrolipoyl transacylase): GFH48_20135.
  Phenylpyruvate <=> 2-Hydroxyphenylacetate. Phenylpyruvate + Oxygen <=> 2-Hydroxyphenylacetate + CO2 (R01372, EC 1.13.11.27). Catalysed by 4-hydroxyphenylpyruvate dioxygenase: hppD.
  L-Phenylalanine <=> 2-Phenylacetamide. L-Phenylalanine + Oxygen <=> 2-Phenylacetamide + CO2 (R00698, EC 1.11.1.21). Catalysed by catalase-peroxidase: katG (GFH48_03670).
  3-(4-Hydroxyphenyl)pyruvate <=> (S)-4-Hydroxymandelate. 3-(4-Hydroxyphenyl)pyruvate + Oxygen <=> (S)-4-Hydroxymandelate + CO2 (R06632, EC 1.13.11.46). Catalysed by 4-hydroxymandelate synthase: hppD (GFH48_02890), hppD (GFH48_36325).
  Mandelonitrile <=> Prunasin. Prunasin + H2O <=> Mandelonitrile + D-Glucose (R02558, EC 3.2.1.21). Catalysed by beta-glucosidase: GFH48_13295, GFH48_27675; beta-glucosidase: GFH48_05575, GFH48_25595.
  Prunasin <=> Amygdalin. Prunasin + D-Glucose <=> Amygdalin + H2O (R02985, EC 3.2.1.21). Catalysed by beta-glucosidase: GFH48_13295, GFH48_27675; beta-glucosidase: GFH48_05575, GFH48_25595.
  Quercetin <=> Isoquercitrin. Isoquercitrin + H2O <=> Quercetin + beta-D-Glucose (R13065, EC 3.2.1.21). Catalysed by beta-glucosidase: GFH48_13295, GFH48_27675; beta-glucosidase: GFH48_05575, GFH48_25595.
  4-Coumaryl alcohol <=> p-Hydroxyphenyl lignin (R04007, EC 1.11.1.21). Catalysed by catalase-peroxidase: katG.
  Coniferyl alcohol <=> Guaiacyl lignin (R02596, EC 1.11.1.21). Catalysed by catalase-peroxidase: katG.
  Sinapyl alcohol <=> Syringyl lignin (R03919, EC 1.11.1.21). Catalysed by catalase-peroxidase: katG.
  Itaconate <=> Itaconyl-CoA. ATP + Itaconate + CoA <=> ADP + Orthophosphate + Itaconyl-CoA (R02404, EC 6.2.1.5). Catalysed by succinyl-CoA synthetase alpha subunit: sucD; succinyl-CoA synthetase beta subunit: sucC.
  Itaconate <=> Itaconyl-CoA. Succinyl-CoA + Itaconate <=> Succinate + Itaconyl-CoA (R02407, EC 2.8.3.-). Catalysed by itaconate CoA-transferase: GFH48_08995.
  2-Deoxy-5-keto-D-gluconic acid 6-phosphate <=> 2-Deoxy-5-keto-D-gluconic acid. 2-Deoxy-5-keto-D-gluconic acid + ATP <=> 2-Deoxy-5-keto-D-gluconic acid 6-phosphate + ADP (R05661, EC 2.7.1.92). Catalysed by 5-dehydro-2-deoxygluconokinase: iolC (GFH48_25975).
  GTP <=> Guanosine 3'-diphosphate 5'-triphosphate. ATP + GTP <=> AMP + Guanosine 3'-diphosphate 5'-triphosphate (R00429, EC 2.7.6.5). Catalysed by GTP diphosphokinase / guanosine-3',5'-bis(diphosphate) 3'-diphosphatase: GFH48_32970.
  Guanosine 3',5'-bis(diphosphate) <=> GDP. Guanosine 3',5'-bis(diphosphate) + H2O <=> GDP + Diphosphate (R00336, EC 3.1.7.2). Catalysed by GTP diphosphokinase / guanosine-3',5'-bis(diphosphate) 3'-diphosphatase: GFH48_32970.
  GDP <=> GTP. GTP + Pyruvate <=> GDP + Phosphoenolpyruvate (R00430, EC 2.7.1.40). Catalysed by pyruvate kinase: pyk.
  Guanine <=> GMP. GMP + Diphosphate <=> Guanine + 5-Phospho-alpha-D-ribose 1-diphosphate (R01229, EC 2.4.2.8). Catalysed by hypoxanthine phosphoribosyltransferase: hpt (GFH48_18720).
  Xanthine <=> Xanthosine 5'-phosphate. Xanthosine 5'-phosphate + Diphosphate <=> Xanthine + 5-Phospho-alpha-D-ribose 1-diphosphate (R02142, EC 2.4.2.8). Catalysed by hypoxanthine phosphoribosyltransferase: hpt.
  Xanthosine 5'-phosphate <=> Xanthosine. Xanthosine 5'-phosphate + H2O <=> Xanthosine + Orthophosphate (R02719, EC 3.1.3.5). Catalysed by 5'-nucleotidase: GFH48_03855; 5'-nucleotidase: GFH48_25380.
  dGTP <=> dGMP. dGTP + H2O <=> dGMP + Diphosphate (R01855, EC 3.6.1.-). Catalysed by XTP/dITP diphosphohydrolase: rdgB (GFH48_25115).
  Deoxyguanosine <=> dGMP. dGMP + H2O <=> Deoxyguanosine + Orthophosphate (R01968, EC 3.1.3.5). Catalysed by 5'-nucleotidase: GFH48_03855; 5'-nucleotidase: GFH48_25380.
  Tetrahydrofolate <=> 10-Formyltetrahydrofolate. 10-Formyltetrahydrofolate + H2O <=> Formate + Tetrahydrofolate (R00944, EC 3.5.1.10). Catalysed by formyltetrahydrofolate deformylase: purU (GFH48_22945).
  Thiosulfate <=> Sulfite. Thiosulfate + Cyanide ion <=> Sulfite + Thiocyanate (R01931, EC 2.8.1.1). Catalysed by thiosulfate/3-mercaptopyruvate sulfurtransferase: GFH48_11560, GFH48_22025.
  Adenosine <=> Adenine. Adenosine + Orthophosphate <=> Adenine + alpha-D-Ribose 1-phosphate (R01561, EC 2.4.2.1). Catalysed by purine-nucleoside/S-methyl-5'-thioadenosine phosphorylase / adenosine deaminase: pgeF.
  dATP <=> dADP. dATP + Pyruvate <=> dADP + Phosphoenolpyruvate (R01138, EC 2.7.1.40). Catalysed by pyruvate kinase: pyk.
  dADP <=> dAMP. ATP + dAMP <=> ADP + dADP (R01547, EC 2.7.4.3). Catalysed by adenylate kinase: GFH48_17355.
  dAMP <=> Deoxyadenosine. dAMP + H2O <=> Deoxyadenosine + Orthophosphate (R02088, EC 3.1.3.5). Catalysed by 5'-nucleotidase: GFH48_03855; 5'-nucleotidase: GFH48_25380.
  Deoxyadenosine <=> Deoxyinosine. Deoxyadenosine + H2O <=> Deoxyinosine + Ammonia (R02556, EC 3.5.4.4). Catalysed by adenosine deaminase: GFH48_17610.
  Dimethyl sulfone <=> Methanesulfonic acid. Dimethyl sulfone + 2 Reduced FMN + 2 Oxygen <=> Methanesulfonic acid + Formaldehyde + 2 FMN + 2 H2O (R10203, EC 1.14.14.35). Catalysed by dimethylsulfone monooxygenase: sfnG (GFH48_37375).
  Methanesulfonic acid <=> Sulfite. Methanesulfonic acid + Reduced FMN + Oxygen <=> FMN + Sulfite + H2O + Formaldehyde (R10206, EC 1.14.14.34, 1.14.14.5). Catalysed by FMN reductase: GFH48_03360, GFH48_18230, ssuE (GFH48_37385); alkanesulfonate monooxygenase: GFH48_37395.
  Cob(I)yrinate a,c diamide <=> Adenosyl cobyrinate a,c diamide. Cob(I)yrinate a,c diamide + ATP <=> Adenosyl cobyrinate a,c diamide + Triphosphate (R05220, EC 2.5.1.17). Catalysed by cob(I)alamin adenosyltransferase: cobO.
  Hypoxanthine <=> Adenine. Adenine + H2O <=> Hypoxanthine + Ammonia (R01244, EC 3.5.4.2). Catalysed by adenine deaminase: GFH48_27120.
  IMP <=> Hypoxanthine. IMP + Diphosphate <=> Hypoxanthine + 5-Phospho-alpha-D-ribose 1-diphosphate (R01132, EC 2.4.2.8). Catalysed by hypoxanthine phosphoribosyltransferase: hpt.
  Dimethylallyl diphosphate <=> tRNA containing 6-isopentenyladenosine. Dimethylallyl diphosphate + tRNA adenine <=> Diphosphate + tRNA containing 6-isopentenyladenosine (R01122, EC 2.5.1.75). Catalysed by tRNA dimethylallyltransferase: miaA (GFH48_11875).
  3-Methyl-2-oxobutanoic acid <=> L-Valine. L-Valine + Pyruvate <=> 3-Methyl-2-oxobutanoic acid + L-Alanine (R01215, EC 2.6.1.66). Catalysed by alanine-synthesizing transaminase: GFH48_10275, GFH48_15965.
